Cardiolipin Biosynthesis CL(i-14:0/15:0/16:0/i-16:0) (PW234729)

Organism: Homo sapiens
Category: Metabolic

Description:
Cardiolipin (CL) is an important component of the inner mitochondrial membrane where it constitutes about 20% of the total lipid composition. It is essential for the optimal function of numerous enzymes that are involved in mitochondrial energy metabolism (Wikipedia). Cardiolipin biosynthesis occurs mainly in the mitochondria, but there also exists an alternative synthesis route for CDP-diacylglycerol that takes place in the endoplasmic reticulum. This second route may supplement this pathway. All membrane-localized enzymes are coloured dark green in the image. First, dihydroxyacetone phosphate (or glycerone phosphate) from glycolysis is used by the cytosolic enzyme glycerol-3-phosphate dehydrogenase [NAD(+)] to synthesize sn-glycerol 3-phosphate. Second, the mitochondrial outer membrane enzyme glycerol-3-phosphate acyltransferase esterifies an acyl-group to the sn-1 position of sn-glycerol 3-phosphate to form 1-acyl-sn-glycerol 3-phosphate (lysophosphatidic acid or LPA). Third, the enzyme 1-acyl-sn-glycerol-3-phosphate acyltransferase converts LPA into phosphatidic acid (PA or 1,2-diacyl-sn-glycerol 3-phosphate) by esterifying an acyl-group to the sn-2 position of the glycerol backbone. PA is then transferred to the inner mitochondrial membrane to continue cardiolipin synthesis. Fourth, magnesium-dependent phosphatidate cytidylyltransferase catalyzes the conversion of PA into CDP-diacylglycerol. Fifth, CDP-diacylglycerol--glycerol-3-phosphate 3-phosphatidyltransferase synthesizes phosphatidylglycerophosphate (PGP). Sixth, phosphatidylglycerophosphatase and protein-tyrosine phosphatase dephosphorylates PGP to form phosphatidylglycerol (PG). Last, cardiolipin synthase catalyzes the synthesis of cardiolipin by transferring a phosphatidyl group from a second CDP-diacylglycerol to PG. It requires a divalent metal cation cofactor.

Reactions among these elements:
1. Dihydroxyacetone phosphate + NADH => Glycerol 3-phosphate + NAD; catalyst: Glycerol-3-phosphate dehydrogenase [NAD(+)], cytoplasmic (GPD1)
2. Isotetradecanoyl-CoA + Glycerol 3-phosphate => Coenzyme A + LysoPA(i-14:0/0:0); catalyst: Glycerol-3-phosphate acyltransferase (GPAM)

Proteins:
Glycerol-3-phosphate dehydrogenase [NAD(+)], cytoplasmic (GPD1, P21695); 1-Acyl-sn-glycerol-3-phosphate acyltransferase epsilon (AGPAT5, Q9NUQ2); Phosphatidate cytidylyltransferase 2 (CDS2, O95674); CDP-diacylglycerol--glycerol-3-phosphate 3-phosphatidyltransferase, mitochondrial (PGS1, Q32NB8); Phosphatidylglycerophosphatase and protein-tyrosine phosphatase 1 (PTPMT1, Q8WUK0); Cardiolipin synthase (CRLS1, Q9UJA2); Glycerol-3-phosphate acyltransferase

Genes in the diagram:
GPAM

Metabolites:
Coenzyme A; Cytidine monophosphate; Cytidine triphosphate; Dihydroxyacetone phosphate; Glycerol 3-phosphate; Hydrogen Ion; Isotetradecanoyl-CoA; LysoPA(i-14:0/0:0); NAD; NADH; Pentadecanoyl-CoA; PG(16:0/16:0); Phosphate; Pyrophosphate; Water

References:
PMID 16678169, PMID 21173190, PMID 22409430, PMID 18238778